Organism: Rattus norvegicus
Category: Metabolic

Reactions and transport:
1. NADH + Dihydroxyacetone phosphate + Hydrogen Ion => NAD + Glycerol 3-phosphate; catalyst: Glycerol-3-phosphate dehydrogenase [NAD(+)], cytoplasmic (Gpd1l)
2. Pentadecanoyl-CoA + Glycerol 3-phosphate => Coenzyme A + LPA(15:0/0:0); catalyst: Glycerol-3-phosphate acyltransferase 2, mitochondrial (Gpat2)
3. Transport: LPA(15:0/0:0) [Mitochondrial Outer Membrane] => LPA(15:0/0:0) [Endoplasmic Reticulum Membrane]
4. Dihomo-gamma-Linolenoyl-CoA + LPA(15:0/0:0) => Coenzyme A + PA(15:0/20:3(8Z,11Z,14Z)); catalyst: 1-acylglycerol-3-phosphate O-acyltransferase 1
5. PA(15:0/20:3(8Z,11Z,14Z)) + Water => DG(15:0/20:3(8Z,11Z,14Z)/0:0) + Phosphate; catalyst: Lipin 2
6. Nervonoyl-CoA + DG(15:0/20:3(8Z,11Z,14Z)/0:0) => TG(15:0/20:3(8Z,11Z,14Z)/24:1(15Z)) + Coenzyme A; catalyst: Diacylglycerol O-acyltransferase (Dgat1)

Linked pathways:
Glycolysis via Dihydroxyacetone phosphate

Proteins:
Glycerol-3-phosphate dehydrogenase [NAD(+)] (Gpd1l, D3ZAP9); Glycerol-3-phosphate acyltransferase 2, mitochondrial (Gpat2, D3ZI76); 1-acylglycerol-3-phosphate O-acyltransferase 1; Lipin 2; Diacylglycerol O-acyltransferase 1 (Dgat1, Q9ERM3)

Metabolites:
Coenzyme A; DG(15:0/20:3(8Z,11Z,14Z)/0:0); Dihomo-gamma-Linolenoyl-CoA; Dihydroxyacetone phosphate; Glycerol 3-phosphate; Hydrogen Ion; LPA(15:0/0:0); NAD; NADH; Nervonoyl-CoA; PA(15:0/20:3(8Z,11Z,14Z)); Pentadecanoyl-CoA; Phosphate; TG(15:0/20:3(8Z,11Z,14Z)/24:1(15Z)); Water

Description:
A triglyceride (TG, triacylglycerol, TAG, or triacylglyceride) is an ester derived from glycerol and three fatty acids. Triglycerides are the main constituents of body fat in humans and other animals, as well as vegetable fat. They are also present in the blood to enable the bidirectional transference of adipose fat and blood glucose from the liver, and are a major component of human skin oils (Wikipedia). De novo biosynthesis of triglycerides is also known as the phosphatidic acid pathway, and it is mainly associated with the liver and adipose tissue. All membrane-localized enzymes are coloured dark green in the image. First, dihydroxyacetone phosphate (or glycerone phosphate) from glycolysis is used by the cytosolic enzyme glycerol-3-phosphate dehydrogenase [NAD(+)] to synthesize sn-glycerol 3-phosphate. Second, the mitochondrial outer membrane enzyme glycerol-3-phosphate acyltransferase esterifies an acyl-group to the sn-1 position of sn-glycerol 3-phosphate to form 1-acyl-sn-glycerol 3-phosphate (lysophosphatidic acid or LPA). The next three steps are localized to the endoplasmic reticulum membrane. The enzyme 1-acyl-sn-glycerol-3-phosphate acyltransferase converts LPA into phosphatidic acid (1,2-diacyl-sn-glycerol 3-phosphate) by esterifying an acyl-group to the sn-2 position of the glycerol backbone. Next, magnesium-dependent phosphatidate phosphatase catalyzes the conversion of phosphatidic acid into diacylglycerol. Last, the enzyme diacylglycerol O-acyltransferase synthesizes triacylglycerol from diacylglycerol and a fatty acyl-CoA.

Pathway: De Novo Triacylglycerol Biosynthesis TG(15:0/20:3(8Z,11Z,14Z)/24:1(15Z)) (SMP0089055, PW090074)